One subsystem of 1261058.4 (emmamglass/bacterialvaginosis_interactions), a genome-scale metabolic model of Gardnerella vaginalis JCP7276: 18 reactions and 31 genes.
The model file names no subsystems; reactions are grouped by the subsystem or pathway that their identifiers have in BiGG, VMH, KEGG or MetaCyc, so a group may be only a fragment of its pathway.
Gene identifiers with a prefix, such as stur:STURON_00823, appear to be sequence matches in KEGG and can belong to other species.

1. Phosphoglucomutase, EC 5.4.2.2, 5.4.2.5
   Glucose-1-phosphate <-> D-glucose-6-phosphate  (cytosol)
   Genes: stur:STURON_00823 or gvh:HMPREF9231_1168

2. Glucose-6-Phosphate Isomerase, EC 5.1.3.15, 5.3.1.9
   D-glucose-6-phosphate <-> beta-D-Glucose 6-phosphate  (cytosol)
   Genes: gvh:HMPREF9231_0314 or vei:Veis_4222

3. Glucokinase, EC 2.7.1.1, 2.7.1.2
   beta-D-Glucose + ATP <-> beta-D-Glucose 6-phosphate + ADP + H+  (cytosol)
   Genes: pmo:Pmob_0855 or art:Arth_0580 or cazo:G3A45_06055 or gvh:HMPREF9231_0053 or gvg:HMPREF0421_20897 or tto:Thethe_01622

4. Glucose-6-Phosphate Isomerase, EC 5.3.1.9
   beta-D-Glucose 6-phosphate <-> D-fructose-6-phosphate  (cytosol)
   Genes: gvh:HMPREF9231_0314 or vei:Veis_4222

5. 2-Phospho-D-glycerate 2,3-phosphomutase, EC 5.4.2.1, 5.4.2.11, 5.4.2.12
   3-Phosphoglycerate <-> 2-Phospho-D-glycerate  (cytosol)
   Genes: bcho:BcFMB_06125 or bths:CNY62_11350 or gvg:HMPREF0421_20538 or mib:UY43_C0001G0586 or ccz:CCALI_02366 or serw:FY030_15480

6. 14-3-2-protein, EC 4.2.1.11
   2-Phospho-D-glycerate <-> Phosphoenolpyruvate + H2O  (cytosol)
   Genes: gvg:HMPREF0421_20718

7. ATP:pyruvate 2-O-phosphotransferase, EC 2.7.1.40
   ADP + Phosphoenolpyruvate + H+ <-> ATP + Pyruvate  (cytosol)
   Genes: gvg:HMPREF0421_20976

8. (S)-Lactate:NAD+ oxidoreductase, EC 1.1.1.27
   L-Lactate + NAD <-> NADH + Pyruvate + H+  (cytosol)
   Genes: gvh:HMPREF9231_0845 or gvg:HMPREF0421_20527

9. pyruvate dehydrogenase E1 component alpha subunit, EC 1.2.4.1, 2.2.1.6, 4.1.1.1
   Pyruvate + TPP + H+ -> CO2 + 2-Hydroxyethyl-ThPP  (cytosol)
   Genes: gvg:HMPREF0421_20896

10. 1,6-Diphosphofructose aldolase, EC 4.1.2.13
   1,6-di-O-phosphonato-beta-D-fructofuranose <-> Glycerone-phosphate + Glyceraldehyde3-phosphate  (cytosol)
   Genes: gvh:HMPREF9231_1338

11. Triosephosphate Isomerase, EC 5.3.1.1
   Glyceraldehyde3-phosphate <-> Glycerone-phosphate  (cytosol)
   Genes: tgy:X802_05030 or gvg:HMPREF0421_20768

12. 3-phosphoglyceraldehyde dehydrogenase, EC 1.2.1.12, 1.2.1.59
   NAD + Phosphate + Glyceraldehyde3-phosphate <-> NADH + H+ + 1,3-Bisphospho-D-glycerate  (cytosol)
   Genes: gvg:HMPREF0421_21168

13. 3-PGK, EC 2.7.2.3
   ATP + 3-Phosphoglycerate <-> 1,3-Bisphospho-D-glycerate + ADP  (cytosol)
   Genes: gvg:HMPREF0421_20767 or dsd:GD606_04755

14. ALCOHOL-DEHYDROG-RXN, EC 1.1.1.1, 1.1.1.71
   Ethanol + NAD <-> Acetaldehyde + NADH + H+  (cytosol)
   Genes: gvg:HMPREF0421_20841 or gvg:HMPREF0421_21285

15. Alpha-D-Glucose-1-Phosphate Phosphohydrolase, EC 3.1.3.10
   H2O + Glucose-1-phosphate -> Phosphate + ALPHA-D-GLUCOSE  (cytosol)
   Genes: gvh:HMPREF9231_1023

16. ATP:alpha-D-glucose 6-phosphotransferase, EC 2.7.1.1, 2.7.1.2
   ALPHA-D-GLUCOSE + ATP <-> ADP + 6-O-phosphonato-alpha-D-glucopyranose + H+  (cytosol)
   Genes: pmo:Pmob_0855 or art:Arth_0580 or cazo:G3A45_06055 or gvh:HMPREF9231_0053 or gvg:HMPREF0421_20897 or tto:Thethe_01622

17. RXN-6182, EC 5.3.1.9
   6-O-phosphonato-alpha-D-glucopyranose <-> 6-O-phosphonato-beta-D-fructofuranose  (cytosol)
   Genes: gvh:HMPREF9231_0314 or vei:Veis_4222

18. Aldose 1-epimerase, EC 5.1.3.3
   D-Glucose <-> beta-D-Glucose  (cytosol)
   Genes: gvg:HMPREF0421_21170

Subsystem: Glycolysis / Gluconeogenesis